One subsystem of Pseudomonas_aeruginosa_PAO1_SEED_model (cdanielmachado/carveme_paper), a genome-scale metabolic model of Pseudomonas aeruginosa PAO1: 29 reactions and 25 genes.
The model file names no subsystems; reactions are grouped by the subsystem or pathway that their identifiers have in BiGG, VMH, KEGG or MetaCyc, so a group may be only a fragment of its pathway.

1. Dodecanoyl acyl carrier protein malonyl CoA C acyltransferasedecarboxylating oxoacyl and enoyl reducing, EC 1.3.1.9, 2.3.1.86
   NADH + 2 H+ + (2E)-Dodecenoyl-[acp] -> NAD + Dodecanoyl-ACP  (cytosol_0)
   Genes: fabI [PA1806]

2. dodecanoyl acyl carrier protein malonyl acyl carrier protein C acyltransferase decarboxylating, EC 2.3.1.179, 2.3.1.180, 2.3.1.41
   Dodecanoyl-ACP + Malonyl-acyl-carrierprotein- -> CO2 + 3-oxotetradecanoyl-acp + ACP  (cytosol_0)
   Genes: ((fabH2 [PA3333] or PA3286) and (PA5174 or fabF1 [PA2965])) or fabB [PA1609] or (rhlI [NP_252166.1] or lasI [NP_250123.1])

3. 3R 3 Hydroxytetradecanoyl acyl carrier protein NADP plus oxidoreductase, EC 1.1.1.100, 2.3.1.85, 2.3.1.86
   NADP + HMA <-> NADPH + 3-oxotetradecanoyl-acp  (cytosol_0)
   Genes: PA4786 or fabG [PA2967]

4. Acyl carrier protein acetyltransferase
   CoA + H+ + hexadecanoyl-acp <-> Palmitoyl-CoA + ACP  (cytosol_0)
   Genes: PA0214 or fabD [PA2968]

5. Malonyl CoA acyl carrier protein S malonyltransferase, EC 2.3.1.39, 2.3.1.85, 2.3.1.86
   H+ + Malonyl-CoA + ACP <-> CoA + Malonyl-acyl-carrierprotein-  (cytosol_0)
   Genes: fabD [PA2968] or PA0214

6. butyryl acyl carrier protein malonyl acyl carrier protein C acyltransferase decarboxylating, EC 2.3.1.179, 2.3.1.180, 2.3.1.41
   Butyryl-ACP + Malonyl-acyl-carrierprotein- -> CO2 + 3-Oxohexanoyl-[acp] + ACP  (cytosol_0)
   Genes: ((PA5174 or fabF1 [PA2965]) and (PA3286 or fabH2 [PA3333])) or fabB [PA1609] or (lasI [NP_250123.1] or rhlI [NP_252166.1])

7. (3R)-3-Hydroxyhexanoyl-[acyl-carrier-protein]:NADP+ oxidoreductase, EC 1.1.1.100, 2.3.1.85, 2.3.1.86
   NADP + D-3-Hydroxyhexanoyl-[acp] <-> NADPH + 3-Oxohexanoyl-[acp]  (cytosol_0)
   Genes: PA4786 or fabG [PA2967]

8. fatty-acyl-ACP hydrolase, EC 3.1.2.-, 3.1.2.14
   H2O + Octanoyl-ACP <-> H+ + octanoate + ACP  (cytosol_0)
   Genes: PA3628

9. acetyl-CoA:[acyl-carrier-protein] S-acetyltransferase, EC 2.3.1.179, 2.3.1.180, 2.3.1.38
   Acetyl-CoA + ACP <-> CoA + Acetyl-ACP  (cytosol_0)
   Genes: ((PA5174 or fabF1 [PA2965]) and (PA3286 or fabH2 [PA3333])) or (rhlI [NP_252166.1] or lasI [NP_250123.1])

10. Acyl acyl carrier protein malonyl acyl carrier protein C acyltransferase decarboxylating, EC 2.3.1.179, 2.3.1.180, 2.3.1.41
   Malonyl-acyl-carrierprotein- + Acetyl-ACP -> CO2 + Acetoacetyl-ACP + ACP  (cytosol_0)
   Genes: ((PA5174 or fabF1 [PA2965]) and (PA3286 or fabH2 [PA3333])) or fabB [PA1609] or (lasI [NP_250123.1] or rhlI [NP_252166.1])

11. (3R)-3-Hydroxybutanoyl-[acyl-carrier protein]:NADP+ oxidoreductase, EC 1.1.1.100, 2.3.1.85, 2.3.1.86
   NADP + (R)-3-Hydroxybutanoyl-[acyl-carrier protein] <-> NADPH + Acetoacetyl-ACP  (cytosol_0)
   Genes: fabG [PA2967] or PA4786

12. fatty-acyl-ACP hydrolase, EC 3.1.2.-, 3.1.2.14
   H2O + Decanoyl-ACP <-> H+ + Decanoate + ACP  (cytosol_0)
   Genes: PA3628

13. hexanoyl acyl carrier protein malonyl acyl carrier protein C acyltransferase decarboxylating, EC 2.3.1.179, 2.3.1.180, 2.3.1.41
   H+ + Hexanoyl-ACP + Malonyl-acyl-carrierprotein- -> CO2 + 3-oxooctanoyl-acp + ACP  (cytosol_0)
   Genes: ((fabH2 [PA3333] or PA3286) and (PA5174 or fabF1 [PA2965])) or fabB [PA1609] or (lasI [NP_250123.1] or rhlI [NP_252166.1])

14. (3R)-3-Hydroxyoctanoyl-[acyl-carrier-protein]:NADP+ oxidoreductase, EC 1.1.1.100, 2.3.1.85, 2.3.1.86
   NADP + (R)-3-Hydroxyoctanoyl-[acyl-carrier protein] <-> NADPH + H+ + 3-oxooctanoyl-acp  (cytosol_0)
   Genes: PA4786 or fabG [PA2967]

15. Decanoyl acyl carrier protein malonyl acyl carrier protein C acyltransferase decarboxylating, EC 2.3.1.179, 2.3.1.180, 2.3.1.41
   Decanoyl-ACP + Malonyl-acyl-carrierprotein- -> CO2 + 3-oxododecanoyl-acp + ACP  (cytosol_0)
   Genes: ((fabH2 [PA3333] or PA3286) and (fabF1 [PA2965] or PA5174)) or fabB [PA1609] or (rhlI [NP_252166.1] or lasI [NP_250123.1])

16. (3R)-3-Hydroxydodecanoyl-[acyl-carrier-protein]:NADP+ oxidoreductase, EC 1.1.1.100, 2.3.1.85, 2.3.1.86
   NADP + D-3-Hydroxydodecanoyl-[acp] <-> NADPH + 3-oxododecanoyl-acp  (cytosol_0)
   Genes: PA4786 or fabG [PA2967]

17. Tetradecanoyl acyl carrier protein malonyl acyl carrier protein C acyltransferase decarboxylating, EC 2.3.1.179, 2.3.1.180, 2.3.1.41
   Myristoyl-ACP + Malonyl-acyl-carrierprotein- -> CO2 + 3-oxohexadecanoyl-acp + ACP  (cytosol_0)
   Genes: ((fabH2 [PA3333] or PA3286) and (fabF1 [PA2965] or PA5174)) or fabB [PA1609] or (rhlI [NP_252166.1] or lasI [NP_250123.1])

18. (3R)-3-Hydroxypalmitoyl-[acyl-carrier-protein]:NADP+ oxidoreductase, EC 1.1.1.100, 2.3.1.85, 2.3.1.86
   NADP + R-3-hydroxypalmitoyl-acyl-carrierprotein- <-> NADPH + 3-oxohexadecanoyl-acp  (cytosol_0)
   Genes: PA4786 or fabG [PA2967]

19. Octanoyl acyl carrier protein malonyl acyl carrier protein C acyltransferase decarboxylating, EC 2.3.1.179, 2.3.1.180, 2.3.1.41
   Octanoyl-ACP + Malonyl-acyl-carrierprotein- -> CO2 + 3-oxodecanoyl-acp + ACP  (cytosol_0)
   Genes: ((fabH2 [PA3333] or PA3286) and (fabF1 [PA2965] or PA5174)) or fabB [PA1609] or (rhlI [NP_252166.1] or lasI [NP_250123.1])

20. (3R)-3-Hydroxydecanoyl-[acyl-carrier-protein]:NADP+ oxidoreductase, EC 1.1.1.100, 2.3.1.85, 2.3.1.86
   NADP + (R)-3-Hydroxydecanoyl-[acyl-carrier protein] <-> NADPH + H+ + 3-oxodecanoyl-acp  (cytosol_0)
   Genes: PA4786 or fabG [PA2967]

21. Decanoyl acyl carrier protein malonyl CoA C acyltransferasedecarboxylating oxoacyl and enoyl reducing, EC 1.3.1.9, 2.3.1.86
   NADH + 2 H+ + (2E)-Decenoyl-[acp] -> NAD + Decanoyl-ACP  (cytosol_0)
   Genes: fabI [PA1806]

22. Butyryl acyl carrier protein malonyl CoA C acyltransferasedecarboxylating oxoacyl and enoyl reducing, EC 1.3.1.9, 2.3.1.86
   NADH + 2 H+ + But-2-enoyl-[acyl-carrier protein] -> NAD + Butyryl-ACP  (cytosol_0)
   Genes: fabI [PA1806]

23. rxn07579, EC 1.3.1.-, 1.3.1.9
   NADH + H+ + (2E)-Octadecenoyl-[acp] <-> NAD + Stearoyl-[acyl-carrier protein]  (cytosol_0)
   Genes: fabI [PA1806]

24. Octanoyl acyl carrier protein malonyl CoA C acyltransferasedecarboxylating oxoacyl and enoyl reducing, EC 1.3.1.9, 2.3.1.86
   NADH + H+ + (2E)-Octenoyl-[acp] -> NAD + Octanoyl-ACP  (cytosol_0)
   Genes: fabI [PA1806]

25. Palmitate:CoA ligase (AMP-forming), EC 6.2.1.3
   ATP + CoA + Palmitate -> PPi + AMP + H+ + Palmitoyl-CoA  (cytosol_0)
   Genes: fadD2 [PA3300] or fadD1 [PA3299] or pvdL [PA2424] or fadD2 [NP_251990.1] or PA2557 or PA3860 or PA1617 or fadD1 [NP_251989.1] or atuH [PA2893] or PA3924 [NP_252613.1] or PA2402

26. Acetyl-CoA:carbon-dioxide ligase (ADP-forming), EC 6.4.1.2
   ATP + Acetyl-CoA + H2CO3 <-> ADP + Phosphate + H+ + Malonyl-CoA  (cytosol_0)
   Genes: (PA2167 or PA0494) or PA0493

27. Hexadecanoyl acyl carrier protein malonyl CoA C acyltransferasedecarboxylating oxoacyl and enoyl reducing, EC 1.3.1.9, 2.3.1.86
   NADH + H+ + (2E)-Hexadecenoyl-[acp] -> NAD + hexadecanoyl-acp  (cytosol_0)
   Genes: fabI [PA1806]

28. Tetradecanoyl acyl carrier protein malonyl CoA C acyltransferasedecarboxylating oxoacyl and enoyl reducing, EC 1.3.1.9, 2.3.1.86
   NADH + 2 H+ + (2E)-Tetradecenoyl-[acp] -> NAD + Myristoyl-ACP  (cytosol_0)
   Genes: fabI [PA1806]

29. Hexanoyl acyl carrier protein malonyl CoA C acyltransferasedecarboxylating oxoacyl and enoyl reducing, EC 1.3.1.9, 2.3.1.86
   NADH + H+ + (2E)-Hexenoyl-[acp] -> NAD + Hexanoyl-ACP  (cytosol_0)
   Genes: fabI [PA1806]

Subsystem: Fatty acid biosynthesis